Nucleotide salvage pathway in Salmonella enterica subsp enterica serovar Paratyphi A str ATCC 9150
Subsystem of AGORA2 Salmonella enterica subsp enterica serovar Paratyphi A str ATCC 9150, a genome-scale metabolic model of Salmonella enterica subsp enterica serovar Paratyphi A str ATCC 9150, version 2.01. It holds 4 reactions and 6 genes.

reaction | equation | compartment | EC | gene rule | PMID
ADPT: Adenine Phosphoribosyltransferase | Adenine + 5-Phospho-alpha-D-ribose 1-diphosphate => AMP + Diphosphate | cytosol | 2.4.2.7, 2.4.2.8 | SEEPA511_RS07210 or WP_000127350.1 | -
GUAPRT: Guanine Phosphoribosyltransferase | Guanine + 5-Phospho-alpha-D-ribose 1-diphosphate => GMP + Diphosphate | cytosol | 2.4.2.22, 2.4.2.7, 2.4.2.8 | SEEPA511_RS18430 or SEEPA511_RS06430 | -
HXPRT: Hypoxanthine Phosphoribosyltransferase (Hypoxanthine) | Hypoxanthine + 5-Phospho-alpha-D-ribose 1-diphosphate => IMP + Diphosphate | cytosol | 2.4.2.8 | SEEPA511_RS18430 | -
UPPRT: uracil phosphoribosyltransferase | 5-Phospho-alpha-D-ribose 1-diphosphate + uracil => Diphosphate + UMP | cytosol | 2.4.2.9 | (SEEPA511_RS17420 or WP_000706208.1) and unknown gene | -

Genes: SEEPA511_RS07210, WP_000127350.1, SEEPA511_RS18430, SEEPA511_RS06430, SEEPA511_RS17420, WP_000706208.1